GCA_000742135.1 (dienerlab/2026_strain_course): 2-methyladeninyl adenosylcobamide biosynthesis from adenosylcobinamide-GDP
Organism: an organism or community that the file does not name
6 reactions and 4 genes.

1. Nicotinate-nucleotide:dimethylbenzimidazole phospho-D-ribosyltransferase (rxn02897_c0), EC 2.4.2.21
   Nicotinate ribonucleotide + Dimethylbenzimidazole ⇌ H+ + Niacin + alpha-Ribazole 5'-phosphate  (cytosol)
   Genes: KN046818_1_3411 or KN046818_1_4133

2. alpha-ribazole 5-phosphate phosphatase (rxn03150_c0), EC 3.1.3.73
   H2O + alpha-Ribazole 5'-phosphate → Phosphate + alpha-Ribazole  (cytosol)
   Genes: KN046818_1_1159

3. Adenosylcobalamin 5'-phosphate synthase (rxn03538_c0), EC 2.7.8.26
   alpha-Ribazole + Adenosylcobinamide-GDP ⇌ H+ + GMP + Calomide  (cytosol)
   Genes: KN046818_1_4132

4. Nicotinate-nucleotide 5-hydroxybenzimidazole phosphoribosyltransferase (rxn10582_c0), EC 2.4.2.21
   Nicotinate ribonucleotide + 5-hydroxybenzimidazole → H+ + Niacin + N1-(5-Phospho-alpha-D-ribosyl)-5-hydroxybenzimidazole  (cytosol)
   Genes: KN046818_1_3411 or KN046818_1_4133

5. adenosylcobinamide-GDP ribazoletransferase (rxn46006_c0), EC 2.7.8.26
   Adenosylcobinamide-GDP + N1-(5-Phospho-alpha-D-ribosyl)-5-hydroxybenzimidazole → H+ + GMP + Coalpha-[alpha-(5-hydroxybenzimidazolyl)]-Cobeta-adenosylcobamide 5'-phosphate  (cytosol)
   Genes: KN046818_1_4132

6. adenosylcobalamin/?-ribazole phosphatase (rxn48494_c0), EC 3.1.3.73
   H2O + Coalpha-[alpha-(5-hydroxybenzimidazolyl)]-Cobeta-adenosylcobamide 5'-phosphate → Phosphate + Coalpha-[alpha-(5-hydroxybenzimidazolyl)]-Cobeta-adenosylcobamide  (cytosol)
   Genes: KN046818_1_1159

Genes: KN046818_1_3411, KN046818_1_4133, KN046818_1_1159, KN046818_1_4132